One subsystem of Gut microbiome atlas model msp_0012, a genome-scale metabolic model of Parabacteroides distasonis (metagenomic species pangenome msp_0012): 4 reactions.
The model file names no subsystems; reactions are grouped by the subsystem or pathway that their identifiers have in BiGG, VMH, KEGG or MetaCyc, so a group may be only a fragment of its pathway.

1. cyclohexanol:NAD+ oxidoreductase, EC 1.1.1.90, 1.1.1.245
   NADH + H+ + Cyclohexanone → NAD + Hexalin  (cytosol)

2. epsilon-Caprolactone lactonohydrolase, EC 3.1.1.17
   H2O + 2-Oxepanone → H+ + 6-Hydroxyhexanoate  (cytosol)

3. 6-Hydroxyhexanoate:NADP+ oxidoreductase, EC 1.1.1.2
   NADPH + H+ + 6-Oxohexanoate → NADP + 6-Hydroxyhexanoate  (cytosol)

4. dicarboxylate acyl-coa dehydrogenase (c6:0), EC 1.3.99.-
   FADH2 + 5-Carboxy-2-pentenoyl-CoA → FAD + Adipyl-CoA  (cytosol)

Subsystem: Caprolactam degradation